EMBL GEMs Acidobacterium capsulatum ATCC 51196: Pentose phosphate pathway
Organism: Acidobacterium capsulatum ATCC 51196
10 reactions and 12 genes.
The model file names no subsystems; reactions are grouped by the subsystem or pathway that their identifiers have in BiGG, VMH, KEGG or MetaCyc, so a group may be only a fragment of its pathway.

1. 2-dehydro-3-deoxy-phosphogluconate aldolase, EC 4.1.2.55
   2-Dehydro-3-deoxy-D-gluconate 6-phosphate → Glyceraldehyde 3-phosphate + Pyruvate  (cytosol)
   Genes: WP_015896282.1

2. Transaldolase, EC 2.2.1.2
   Glyceraldehyde 3-phosphate + Sedoheptulose 7-phosphate ⇌ D-Erythrose 4-phosphate + D-Fructose 6-phosphate  (cytosol)
   Genes: WP_015896000.1 or WP_015897701.1

3. Transketolase, EC 2.2.1.1
   D-Erythrose 4-phosphate + D-Xylulose 5-phosphate ⇌ D-Fructose 6-phosphate + Glyceraldehyde 3-phosphate  (cytosol)
   Genes: WP_015897368.1

4. Transketolase, EC 2.2.1.1
   Alpha-D-Ribose 5-phosphate + D-Xylulose 5-phosphate ⇌ Glyceraldehyde 3-phosphate + Sedoheptulose 7-phosphate  (cytosol)
   Genes: WP_015897368.1

5. Beta-D-Glucose-6-phosphate NADP+ 1-oxoreductase, EC 1.1.1.49
   Nicotinamide adenine dinucleotide phosphate + Beta D glucose 6 phosphate → 6-phospho-D-glucono-1,5-lactone + H+ + Nicotinamide adenine dinucleotide phosphate - reduced  (cytosol)
   Genes: WP_015897372.1

6. Glucose 6-phosphate dehydrogenase, EC 1.1.1.49
   D-Glucose 6-phosphate + Nicotinamide adenine dinucleotide phosphate ⇌ 6-phospho-D-glucono-1,5-lactone + H+ + Nicotinamide adenine dinucleotide phosphate - reduced  (cytosol)
   Genes: WP_015895758.1 or WP_015897372.1

7. 6-phosphogluconolactonase, EC 3.1.1.31
   6-phospho-D-glucono-1,5-lactone + H2O → 6-Phospho-D-gluconate + H+  (cytosol)
   Genes: WP_015897015.1 or WP_015897373.1 or WP_083770461.1

8. Phosphogluconate dehydrogenase, EC 1.1.1.44
   6-Phospho-D-gluconate + Nicotinamide adenine dinucleotide phosphate → CO2 + Nicotinamide adenine dinucleotide phosphate - reduced + D-Ribulose 5-phosphate  (cytosol)
   Genes: WP_015897371.1

9. Ribulose 5-phosphate 3-epimerase, EC 5.1.3.1
   D-Ribulose 5-phosphate ⇌ D-Xylulose 5-phosphate  (cytosol)
   Genes: WP_015897653.1

10. Ribose-5-phosphate isomerase, EC 5.3.1.6
   Alpha-D-Ribose 5-phosphate ⇌ D-Ribulose 5-phosphate  (cytosol)
   Genes: WP_015897369.1

Genes: WP_015896282.1, WP_015897372.1, WP_015895758.1, WP_015897371.1, WP_015897015.1, WP_015897373.1, WP_083770461.1, WP_015897653.1, WP_015897369.1, WP_015896000.1, WP_015897701.1, WP_015897368.1